chlorpyrifos degradation in an organism or community that the file does not name
Subsystem of GCA_000742135.1 (dienerlab/2026_strain_course), a genome-scale metabolic model of an organism or community that the file does not name. It holds 3 reactions and 1 gene.

reaction | equation | compartment | EC | gene rule | PMID
rxn03721 | H2O + DNTP <=> H+ + PNP + DETP | cytosol | 3.1.8.1 | KN046818_1_4823 | -
rxn03837 | H2O + Paraoxon <=> H+ + PNP + Diethylphosphoric acid | cytosol | 3.1.8.1 | KN046818_1_4823 | -
rxn11584 | H2O + Aryl dialkyl phosphate <=> H+ + Phenol + Dialkyl phosphate | cytosol | 3.1.8.1 | KN046818_1_4823 | -